# Teichoic acid biosynthesis - Taylorella asinigenitalis 14/45
KEGG pathway tat00552
Organism: Taylorella asinigenitalis 14/45 (Prokaryotes > Bacteria > Betaproteobacteria > Taylorella)
Projected from a reference pathway through KEGG orthologs, so not all of it need apply to this organism.
Class: Metabolism > Glycan biosynthesis and metabolism

## Reactions
- di-trans,poly-cis-Undecaprenyl diphosphate => di-trans,poly-cis-Undecaprenyl phosphate. di-trans,poly-cis-Undecaprenyl diphosphate + H2O <=> di-trans,poly-cis-Undecaprenyl phosphate + Orthophosphate (R05627, EC 3.6.1.27). Catalysed by undecaprenyl-diphosphatase: uppP (KUM_0383); undecaprenyl-diphosphatase: KUM_0360.
